AGORA2 Staphylococcus lugdunensis M23590: Fructose and mannose metabolism
Organism: Staphylococcus lugdunensis M23590
14 reactions and 25 genes.

1. ATP:erythritol 4-phosphotransferase
   ATP + Erythritol <=> ADP + D-Erythritol 4-phosphate  (cytosol)
   Genes: WP_002459243.1 or HMPREF0790_RS02545

2. D-Fructose 1-Phosphate D-Glyceraldehyde-3-Phosphate-Lyase, EC 4.1.2.13
   D-Fructose 1-phosphate <=> Dihydroxyacetone phosphate + D-Glyceraldehyde  (cytosol)
   Genes: HMPREF0790_RS10980

3. Triokinase, EC 2.7.1.28
   ATP + D-Glyceraldehyde => ADP + Glyceraldehyde 3-phosphate + H+  (cytosol)
   Genes: WP_002459727.1 or HMPREF0790_RS04975 or WP_002460311.1 or HMPREF0790_RS07460

4. Fucokinase, EC 2.7.1.52
   ATP + L-fucose => ADP + L-Fucose 1-phosphate + H+  (cytosol)
   Genes: pfkB [WP_002459772.1] or HMPREF0790_RS05195

5. Hexokinase (D-Mannose:ATP), EC 2.7.1.1, 2.7.1.7
   ATP + D-Mannose => ADP + H+ + D-Mannose 6-phosphate  (cytosol)

6. Mannose-6-Phosphate Isomerase, EC 5.3.1.8
   D-Mannose 6-phosphate <=> D-Fructose 6-phosphate  (cytosol)
   Genes: (HMPREF0790_RS08985 or WP_037543586.1 or WP_002460733.1) or HMPREF0790_RS11085

7. ITP:D-fructose-6-phosphate 1-phosphotransferase
   D-Fructose 6-phosphate + ITP(3-) <=> D-Fructose 1,6-bisphosphate + H+ + IDP(3-)  (cytosol)
   Genes: AL499_RS05620 [WP_002492985.1] or HMPREF0790_RS05885 or HMPREF0790_RS05890

8. UTP:D-Fructose-6-Phosphate 1-Phosphotransferase
   D-Fructose 6-phosphate + UTP => D-Fructose 1,6-bisphosphate + H+ + UDP  (cytosol)
   Genes: AL499_RS05620 [WP_002492985.1] or HMPREF0790_RS05890 or HMPREF0790_RS05885

9. Phosphomannomutase, EC 5.4.2.8
   D-Mannose 1-phosphate <=> D-Mannose 6-phosphate  (cytosol)
   Genes: HMPREF0790_RS07745

10. D-Sorbitol Dehydrogenase (D-Fructose Producing), EC 1.1.1.14, 1.1.1.15
   NAD+ + D-glucitol => D-Fructose + H+ + NADH  (cytosol)
   Genes: AL499_RS06725 [WP_002479209.1] or HMPREF0790_RS10180

11. Hexokinase (D-Fructose:ATP), EC 2.7.1.1, 2.7.1.4
   ATP + D-Fructose => ADP + D-Fructose 6-phosphate + H+  (cytosol)
   Genes: HMPREF0790_RS11595 or WP_002461419.1

12. xylose isomerase, EC 5.3.1.5
   D-glucose <=> D-Fructose  (cytosol)
   Genes: HMPREF0790_RS04005 or WP_002459539.1

13. salicylaldehyde:NAD+ oxidoreductase
   H2O + NAD+ + Salicylaldehyde <=> 2 H+ + NADH + Salicylic acid, o-Hydroxybenzoic acid  (cytosol)
   Genes: HMPREF0790_RS02010 or WP_002459130.1

14. UTP:D-Tagatose 6-phosphate 1-phosphotransferase
   D-Tagatose 6-phosphate + UTP <=> H+ + D-Tagatose 1,6-biphosphate + UDP  (cytosol)
   Genes: HMPREF0790_RS05885 or HMPREF0790_RS05890 or AL499_RS05620 [WP_002492985.1]

Genes: WP_002459243.1, HMPREF0790_RS02545, HMPREF0790_RS10980, pfkB, HMPREF0790_RS05195, HMPREF0790_RS11595, WP_002461419.1, AL499_RS05620, HMPREF0790_RS05885, HMPREF0790_RS05890, HMPREF0790_RS08985, WP_037543586.1, WP_002460733.1, HMPREF0790_RS11085, HMPREF0790_RS07745, AL499_RS06725, HMPREF0790_RS10180, HMPREF0790_RS02010, WP_002459130.1, WP_002459727.1, HMPREF0790_RS04975, WP_002460311.1, HMPREF0790_RS07460, HMPREF0790_RS04005, WP_002459539.1